Path2Models BMID000000142681: Synthesis and degradation of ketone bodies
Organism: Escherichia coli (strain ATCC 33849 / DSM 4235 / NCIB 12045 / K12 / DH1)
1 reaction and 2 genes.
The model assigns no subsystems; reactions are grouped by the KEGG pathway of their KEGG reaction, so a group may be only a fragment of its pathway. Arrows are two-way because the pipeline did not curate directions.

1. Acetyl-CoA:acetyl-CoA C-acetyltransferase (MNXR341_i), EC 2.3.1.16, 2.3.1.9
   CoA + acetoacetyl-CoA(4-) <=> 2 acetyl-CoA(4-)  (intracellular)
   Genes: ECDH1ME8569_2159 or ECDH1ME8569_2751